Methane metabolism in Cutibacterium acnes SK137
Subsystem of 553199.9 (emmamglass/PATHGENN), a genome-scale metabolic model of Cutibacterium acnes SK137. It holds 6 reactions and 9 genes.
The model file names no subsystems; reactions are grouped by the subsystem or pathway that their identifiers have in BiGG, VMH, KEGG or MetaCyc, so a group may be only a fragment of its pathway.
Gene identifiers with a prefix, such as pach:PAGK_0090, appear to be sequence matches in KEGG and can belong to other species.

1. Phosphofructokinase, EC 2.7.1.11
   D-fructose-6-phosphate + ATP ⇌ D-fructose-1,6-bisphosphate + ADP + H+  (cytosol)
   Genes: pach:PAGK_0090 or pac:PPA0143 or pak:HMPREF0675_5342

2. Fructose-Bisphosphate Aldolase, Putative, EC 4.1.2.13
   Glycerone-phosphate + Glyceraldehyde3-phosphate ⇌ D-fructose-1,6-bisphosphate  (cytosol)
   Genes: pac:PPA2011 or pach:PAGK_1936

3. 5,10-methylenetetrahydromethanopterin:glycine hydroxymethyltransferase, EC 2.1.2.-, 2.1.2.1
   H4MPT + L-Serine ⇌ 5,10-Methylenetetrahydromethanopterin + H2O + Glycine  (cytosol)
   Genes: pac:PPA0369

4. Coenzyme B:coenzyme M:methanophenazine oxidoreductase, EC 1.8.98.1
   CoM-S-S-CoB + Dihydromethanophenazine ⇌ HTP + Methanophenazine + CoM  (cytosol)
   Genes: mhaz:BHR79_08975

5. Formate dehydrogenase (NADP+), EC 1.17.1.10, 1.2.1.43
   NADP + Formate → NADPH + CO2  (cytosol)
   Genes: aaci:ASQ49_02230

6. (2S)-Lactyl-2-Diphospho-5'-Guanosine:7,8-Didemethyl-8-Hydroxy-5-Deazariboflavin Lactylphosphotransferase, EC 2.7.8.28
   7,8-didemethyl-8-hydroxy-5-deazariboflavin + lactyl-(2)-diphospho-(5')-guanosine → 10-[(2S,3S,4R)-5-{[(1S)-1-carboxylatoethyl phosphonato]oxy}-2,3,4-trihydroxypentyl]-8-hydroxy- 2,4-dioxo-2H,3H,4H,10H-pyrimido[4,5-b]quinolin-3-ide + H+ + GMP  (cytosol)
   Genes: iva:Isova_2671